Vitamin B6 metabolism in Lactobacillus acidophilus DSM 20079 = JCM 1132 = NBRC 13951 = CIP 76.13
Subsystem of Lactobacillus acidophilus DSM 20079 = JCM 1132 = NBRC 13951 (Tjmoutinho/Lactobacillus), a genome-scale metabolic model of Lactobacillus acidophilus DSM 20079 = JCM 1132 = NBRC 13951 = CIP 76.13. It holds 6 reactions and 4 genes.
The model file names no subsystems; reactions are grouped by the subsystem or pathway that their identifiers have in BiGG, VMH, KEGG or MetaCyc, so a group may be only a fragment of its pathway.

1. D-erythrose 4-phosphate:NAD+ oxidoreductase, EC 1.2.1.72
   H2O + NAD + D-Erythrose4-phosphate => NADH + 2 H+ + 4-Phosphoerythronate  (cytosol)
   Genes: 1423717_._3_._peg_._80

2. ATP:pyridoxal 5'-phosphotransferase, EC 2.7.1.35
   ATP + Pyridoxal <=> ADP + Pyridoxal phosphate + H+  (cytosol)
   Genes: 1423717_._3_._peg_._383 or 1423717_._3_._peg_._923

3. O-Phospho-4-hydroxy-L-threonine phospho-lyase (adding water), EC 4.2.3.1
   H2O + 4-(Phosphonooxy)-threonine => Phosphate + 4-Hydroxy-L-threonine  (cytosol)
   Genes: 1423717_._3_._peg_._925

4. ATP:pyridoxine 5'-phosphotransferase, EC 2.7.1.-, 2.7.1.35
   ATP + Pyridoxol <=> ADP + H+ + Pyridoxine phosphate  (cytosol)
   Genes: 1423717_._3_._peg_._383 or 1423717_._3_._peg_._923

5. ATP:pyridoxal 5'-phosphotransferase, EC 2.7.1.35
   ATP + PM <=> ADP + H+ + Pyridoxamine phosphate  (cytosol)
   Genes: 1423717_._3_._peg_._383 or 1423717_._3_._peg_._923

6. Pyridoxal 5-phosphate synthase
   L-Glutamine + Glyceraldehyde3-phosphate + D-Ribulose5-phosphate => 3 H2O + Phosphate + Pyridoxal phosphate + L-Glutamate + H+  (cytosol)

Genes: 1423717_._3_._peg_._80, 1423717_._3_._peg_._383, 1423717_._3_._peg_._923, 1423717_._3_._peg_._925